Generic genome-scale metabolic model of Homo sapiens (QuantitativeBiology/ai-hackathon-humangem): Transport reactions (part 1 of 23)
Organism: Homo sapiens
4018 reactions and 538 genes.

reaction | equation | compartment | EC | gene rule | PMID
MAR00004: transport of 1-acylglycerol-chylomicron pool (cytosol to extracellular) | 1-acylglycerol-chylomicron pool [extracellular] => 1-acylglycerol-chylomicron pool [cytosol] | several | - | - | -
MAR00015: NEFA blood pool in to (10Z)-heptadecenoic acid conversion | NEFA blood pool in => 0.0048 (10Z)-heptadecenoic acid + 0.0016 (11Z,14Z)-eicosadienoic acid + 0.0016 (11Z,14Z,17Z)-eicosatrienoic acid + 0.0001 (13Z)-eicosenoic acid + 0.0001 (13Z)-octadecenoic acid + 0.0001 (13Z,16Z)-docosadienoic acid + 0.0001 (4Z,7Z,10Z,13Z,16Z)-DPA + 0.0001 (6Z,9Z)-octadecadienoic acid + 0.0001 (6Z,9Z,12Z,15Z,18Z)-TPA + 0.0001 (6Z,9Z,12Z,15Z,18Z,21Z)-THA + 0.0001 (7Z)-octadecenoic acid + 0.0001 (7Z)-tetradecenoic acid + 0.0001 (9E)-tetradecenoic acid + 0.0001 (9Z,12Z,15Z,18Z)-TTA + 0.0001 (9Z,12Z,15Z,18Z,21Z)-TPA + 0.0001 10,13,16,19-docosatetraenoic acid + 0.0001 (10Z,13Z,16Z)-docosatrienoic acid + 0.0001 12,15,18,21-tetracosatetraenoic acid + 0.0001 13,16,19-docosatrienoic acid + 0.0001 7-palmitoleic acid + 0.0001 8,11-eicosadienoic acid + 0.0001 9-eicosenoic acid + 0.0001 9-heptadecylenic acid + 0.0017 adrenic acid + 0.0137 arachidonate + 0.0007 behenic acid + 0.0005 cerotic acid + 0.0001 cis-cetoleic acid + 0.0002 cis-erucic acid + 0.0001 cis-gondoic acid + 0.0001 cis-vaccenic acid + 0.0046 DHA + 0.0025 dihomo-gamma-linolenate + 0.0019 DPA + 0.0011 eicosanoate + 0.0001 elaidate + 0.002 EPA + 0.0048 gamma-linolenate + 0.0001 heneicosanoic acid + 0.0034 lauric acid + 0.0012 lignocerate + 0.071 linoleate + 0.0005 linolenate + 0.0056 margaric acid + 0.0005 mead acid + 0.0283 myristic acid + 0.0003 nervonic acid + 0.0001 nonadecylic acid + 0.3746 oleate + 0.0001 omega-3-arachidonic acid + 0.2949 palmitate + 0.0686 palmitolate + 0.003 pentadecylic acid + 0.0001 physeteric acid + 0.1031 stearate + 0.0001 stearidonic acid + 0.0002 tricosanoic acid + 0.0001 tridecylic acid + 0.0001 ximenic acid | extracellular | - | - | -
MAR00016: (10Z)-heptadecenoic acid to NEFA blood pool out conversion | 0.0001 (10Z)-heptadecenoic acid + 0.0023 (11Z,14Z)-eicosadienoic acid + 0.0003 (11Z,14Z,17Z)-eicosatrienoic acid + 0.0002 (13Z)-eicosenoic acid + 0.003 (13Z)-octadecenoic acid + 0.0001 (13Z,16Z)-docosadienoic acid + 0.0001 (4Z,7Z,10Z,13Z,16Z)-DPA + 0.0001 (6Z,9Z)-octadecadienoic acid + 0.0001 (6Z,9Z,12Z,15Z,18Z)-TPA + 0.0001 (6Z,9Z,12Z,15Z,18Z,21Z)-THA + 0.0001 (7Z)-octadecenoic acid + 0.0004 (7Z)-tetradecenoic acid + 0.0023 (9E)-tetradecenoic acid + 0.0001 (9Z,12Z,15Z,18Z)-TTA + 0.0001 (9Z,12Z,15Z,18Z,21Z)-TPA + 0.0001 10,13,16,19-docosatetraenoic acid + 0.0001 (10Z,13Z,16Z)-docosatrienoic acid + 0.0001 12,15,18,21-tetracosatetraenoic acid + 0.0001 13,16,19-docosatrienoic acid + 0.0045 7-palmitoleic acid + 0.0002 8,11-eicosadienoic acid + 0.001 9-eicosenoic acid + 0.0037 9-heptadecylenic acid + 0.0008 adrenic acid + 0.0051 arachidonate + 0.0002 behenic acid + 0.0001 cerotic acid + 0.0001 cis-cetoleic acid + 0.0002 cis-erucic acid + 0.0046 cis-gondoic acid + 0.0204 cis-vaccenic acid + 0.0012 DHA + 0.0021 dihomo-gamma-linolenate + 0.0009 DPA + 0.0009 eicosanoate + 0.0001 elaidate + 0.0009 EPA + 0.0005 gamma-linolenate + 0.0001 heneicosanoic acid + 0.0061 lauric acid + 0.0001 lignocerate + 0.1573 linoleate + 0.0073 linolenate + 0.0001 margaric acid + 0.0001 mead acid + 0.035 myristic acid + 0.0001 nervonic acid + 0.0001 nonadecylic acid + 0.383 oleate + 0.0004 omega-3-arachidonic acid + 0.2478 palmitate + 0.0395 palmitolate + 0.0039 pentadecylic acid + 0.0001 physeteric acid + 0.0613 stearate + 0.0001 stearidonic acid + 0.0001 tricosanoic acid + 0.0001 tridecylic acid + 0.0001 ximenic acid => NEFA blood pool out | extracellular | - | - | -
MAR00240: transport of (10Z)-heptadecenoic acid (cytosol to extracellular) | (10Z)-heptadecenoic acid [extracellular] => (10Z)-heptadecenoic acid [cytosol] | several | - | SLC27A6 or FABP3 or SLC27A1 or CD36 or SLC27A3 or FABP2 or FABP1 or FABP7 or FABP5 or SLC27A4 or FABP6 or FABP4 or FABP12 or FABP9 | -
MAR00243: transport of (10Z)-heptadecenoic acid (cytosol to extracellular) | (10Z)-heptadecenoic acid [cytosol] + ATP [cytosol] + H2O [cytosol] => (10Z)-heptadecenoic acid [extracellular] + ADP [cytosol] + H+ [cytosol] + Pi [cytosol] | several | - | ABCA1 | -
MAR00428: transport of (11Z,14Z)-eicosadienoic acid (cytosol to extracellular) | (11Z,14Z)-eicosadienoic acid [extracellular] => (11Z,14Z)-eicosadienoic acid [cytosol] | several | - | SLC27A6 or FABP3 or SLC27A1 or CD36 or SLC27A3 or FABP2 or FABP1 or FABP7 or FABP5 or SLC27A4 or FABP6 or FABP4 or FABP12 or FABP9 | -
MAR00431: transport of (11Z,14Z)-eicosadienoic acid (cytosol to extracellular) | (11Z,14Z)-eicosadienoic acid [cytosol] + ATP [cytosol] + H2O [cytosol] => (11Z,14Z)-eicosadienoic acid [extracellular] + ADP [cytosol] + H+ [cytosol] + Pi [cytosol] | several | - | ABCA1 | -
MAR00380: transport of (11Z,14Z,17Z)-eicosatrienoic acid (cytosol to extracellular) | (11Z,14Z,17Z)-eicosatrienoic acid [extracellular] => (11Z,14Z,17Z)-eicosatrienoic acid [cytosol] | several | - | SLC27A6 or FABP3 or SLC27A1 or CD36 or SLC27A3 or FABP2 or FABP1 or FABP7 or FABP5 or SLC27A4 or FABP6 or FABP4 or FABP12 or FABP9 | -
MAR00383: transport of (11Z,14Z,17Z)-eicosatrienoic acid (cytosol to extracellular) | (11Z,14Z,17Z)-eicosatrienoic acid [cytosol] + ATP [cytosol] + H2O [cytosol] => (11Z,14Z,17Z)-eicosatrienoic acid [extracellular] + ADP [cytosol] + H+ [cytosol] + Pi [cytosol] | several | - | ABCA1 | -
MAR00288: transport of (13Z)-eicosenoic acid (cytosol to extracellular) | (13Z)-eicosenoic acid [extracellular] => (13Z)-eicosenoic acid [cytosol] | several | - | SLC27A6 or FABP3 or SLC27A1 or CD36 or SLC27A3 or FABP2 or FABP1 or FABP7 or FABP5 or SLC27A4 or FABP6 or FABP4 or FABP12 or FABP9 | -
MAR00291: transport of (13Z)-eicosenoic acid (cytosol to extracellular) | (13Z)-eicosenoic acid [cytosol] + ATP [cytosol] + H2O [cytosol] => (13Z)-eicosenoic acid [extracellular] + ADP [cytosol] + H+ [cytosol] + Pi [cytosol] | several | - | ABCA1 | -
MAR00254: transport of (13Z)-octadecenoic acid (cytosol to extracellular) | (13Z)-octadecenoic acid [extracellular] => (13Z)-octadecenoic acid [cytosol] | several | - | SLC27A6 or FABP3 or SLC27A1 or CD36 or SLC27A3 or FABP2 or FABP1 or FABP7 or FABP5 or SLC27A4 or FABP6 or FABP4 or FABP12 or FABP9 | -
MAR00257: transport of (13Z)-octadecenoic acid (cytosol to extracellular) | (13Z)-octadecenoic acid [cytosol] + ATP [cytosol] + H2O [cytosol] => (13Z)-octadecenoic acid [extracellular] + ADP [cytosol] + H+ [cytosol] + Pi [cytosol] | several | - | ABCA1 | -
MAR00432: transport of (13Z,16Z)-docosadienoic acid (cytosol to extracellular) | (13Z,16Z)-docosadienoic acid [extracellular] => (13Z,16Z)-docosadienoic acid [cytosol] | several | - | SLC27A6 or FABP3 or SLC27A1 or CD36 or SLC27A3 or FABP2 or FABP1 or FABP7 or FABP5 or SLC27A4 or FABP6 or FABP4 or FABP12 or FABP9 | -
MAR00435: transport of (13Z,16Z)-docosadienoic acid (cytosol to extracellular) | (13Z,16Z)-docosadienoic acid [cytosol] + ATP [cytosol] + H2O [cytosol] => (13Z,16Z)-docosadienoic acid [extracellular] + ADP [cytosol] + H+ [cytosol] + Pi [cytosol] | several | - | ABCA1 | -
MAR00424: transport of (4Z,7Z,10Z,13Z,16Z)-DPA (cytosol to extracellular) | (4Z,7Z,10Z,13Z,16Z)-DPA [extracellular] => (4Z,7Z,10Z,13Z,16Z)-DPA [cytosol] | several | - | SLC27A6 or FABP3 or SLC27A1 or CD36 or SLC27A3 or FABP2 or FABP1 or FABP7 or FABP5 or SLC27A4 or FABP6 or FABP4 or FABP12 or FABP9 | -
MAR00427: transport of (4Z,7Z,10Z,13Z,16Z)-DPA (cytosol to extracellular) | (4Z,7Z,10Z,13Z,16Z)-DPA [cytosol] + ATP [cytosol] + H2O [cytosol] => (4Z,7Z,10Z,13Z,16Z)-DPA [extracellular] + ADP [cytosol] + H+ [cytosol] + Pi [cytosol] | several | - | ABCA1 | -
MAR00274: transport of (6Z,9Z)-octadecadienoic acid (cytosol to extracellular) | (6Z,9Z)-octadecadienoic acid [extracellular] => (6Z,9Z)-octadecadienoic acid [cytosol] | several | - | SLC27A6 or FABP3 or SLC27A1 or CD36 or SLC27A3 or FABP2 or FABP1 or FABP7 or FABP5 or SLC27A4 or FABP6 or FABP4 or FABP12 or FABP9 | -
MAR00277: transport of (6Z,9Z)-octadecadienoic acid (cytosol to extracellular) | (6Z,9Z)-octadecadienoic acid [cytosol] + ATP [cytosol] + H2O [cytosol] => (6Z,9Z)-octadecadienoic acid [extracellular] + ADP [cytosol] + H+ [cytosol] + Pi [cytosol] | several | - | - | -
MAR00420: transport of (6Z,9Z,12Z,15Z,18Z)-TPA (cytosol to extracellular) | (6Z,9Z,12Z,15Z,18Z)-TPA [extracellular] => (6Z,9Z,12Z,15Z,18Z)-TPA [cytosol] | several | - | SLC27A6 or FABP3 or SLC27A1 or CD36 or SLC27A3 or FABP2 or FABP1 or FABP7 or FABP5 or SLC27A4 or FABP6 or FABP4 or FABP12 or FABP9 | -
MAR00423: transport of (6Z,9Z,12Z,15Z,18Z)-TPA (cytosol to extracellular) | (6Z,9Z,12Z,15Z,18Z)-TPA [cytosol] + ATP [cytosol] + H2O [cytosol] => (6Z,9Z,12Z,15Z,18Z)-TPA [extracellular] + ADP [cytosol] + H+ [cytosol] + Pi [cytosol] | several | - | ABCA1 | -
MAR00372: transport of (6Z,9Z,12Z,15Z,18Z,21Z)-THA (cytosol to extracellular) | (6Z,9Z,12Z,15Z,18Z,21Z)-THA [extracellular] => (6Z,9Z,12Z,15Z,18Z,21Z)-THA [cytosol] | several | - | SLC27A6 or FABP3 or SLC27A1 or CD36 or SLC27A3 or FABP2 or FABP1 or FABP7 or FABP5 or SLC27A4 or FABP6 or FABP4 or FABP12 or FABP9 | -
MAR00375: transport of (6Z,9Z,12Z,15Z,18Z,21Z)-THA (cytosol to extracellular) | (6Z,9Z,12Z,15Z,18Z,21Z)-THA [cytosol] + ATP [cytosol] + H2O [cytosol] => (6Z,9Z,12Z,15Z,18Z,21Z)-THA [extracellular] + ADP [cytosol] + H+ [cytosol] + Pi [cytosol] | several | - | - | -
MAR00270: transport of (7Z)-octadecenoic acid (cytosol to extracellular) | (7Z)-octadecenoic acid [extracellular] => (7Z)-octadecenoic acid [cytosol] | several | - | SLC27A6 or FABP3 or SLC27A1 or CD36 or SLC27A3 or FABP2 or FABP1 or FABP7 or FABP5 or SLC27A4 or FABP6 or FABP4 or FABP12 or FABP9 | -
MAR00273: transport of (7Z)-octadecenoic acid (cytosol to extracellular) | (7Z)-octadecenoic acid [cytosol] + ATP [cytosol] + H2O [cytosol] => (7Z)-octadecenoic acid [extracellular] + ADP [cytosol] + H+ [cytosol] + Pi [cytosol] | several | - | ABCA1 | -
MAR00203: transport of (7Z)-tetradecenoic acid (cytosol to extracellular) | (7Z)-tetradecenoic acid [extracellular] => (7Z)-tetradecenoic acid [cytosol] | several | - | SLC27A6 or FABP3 or SLC27A1 or CD36 or SLC27A3 or FABP2 or FABP1 or FABP7 or FABP5 or SLC27A4 or FABP6 or FABP4 or FABP12 or FABP9 | -
MAR00207: transport of (7Z)-tetradecenoic acid (cytosol to extracellular) | (7Z)-tetradecenoic acid [cytosol] + ATP [cytosol] + H2O [cytosol] => (7Z)-tetradecenoic acid [extracellular] + ADP [cytosol] + H+ [cytosol] + Pi [cytosol] | several | - | ABCA1 | -
MAR00199: transport of (9E)-tetradecenoic acid (cytosol to extracellular) | (9E)-tetradecenoic acid [extracellular] => (9E)-tetradecenoic acid [cytosol] | several | - | SLC27A6 or FABP3 or SLC27A1 or CD36 or SLC27A3 or FABP2 or FABP1 or FABP7 or FABP5 or SLC27A4 or FABP6 or FABP4 or FABP12 or FABP9 | -
MAR00202: transport of (9E)-tetradecenoic acid (cytosol to extracellular) | (9E)-tetradecenoic acid [cytosol] + ATP [cytosol] + H2O [cytosol] => (9E)-tetradecenoic acid [extracellular] + ADP [cytosol] + H+ [cytosol] + Pi [cytosol] | several | - | ABCA1 | -
MAR00416: transport of (9Z,12Z,15Z,18Z)-TTA (cytosol to extracellular) | (9Z,12Z,15Z,18Z)-TTA [extracellular] => (9Z,12Z,15Z,18Z)-TTA [cytosol] | several | - | SLC27A6 or FABP3 or SLC27A1 or CD36 or SLC27A3 or FABP2 or FABP1 or FABP7 or FABP5 or SLC27A4 or FABP6 or FABP4 or FABP12 or FABP9 | -
MAR00419: transport of (9Z,12Z,15Z,18Z)-TTA (cytosol to extracellular) | (9Z,12Z,15Z,18Z)-TTA [cytosol] + ATP [cytosol] + H2O [cytosol] => (9Z,12Z,15Z,18Z)-TTA [extracellular] + ADP [cytosol] + H+ [cytosol] + Pi [cytosol] | several | - | ABCA1 | -
MAR00368: transport of (9Z,12Z,15Z,18Z,21Z)-TPA (cytosol to extracellular) | (9Z,12Z,15Z,18Z,21Z)-TPA [extracellular] => (9Z,12Z,15Z,18Z,21Z)-TPA [cytosol] | several | - | SLC27A6 or FABP3 or SLC27A1 or CD36 or SLC27A3 or FABP2 or FABP1 or FABP7 or FABP5 or SLC27A4 or FABP6 or FABP4 or FABP12 or FABP9 | -
MAR00371: transport of (9Z,12Z,15Z,18Z,21Z)-TPA (cytosol to extracellular) | (9Z,12Z,15Z,18Z,21Z)-TPA [cytosol] + ATP [cytosol] + H2O [cytosol] => (9Z,12Z,15Z,18Z,21Z)-TPA [extracellular] + ADP [cytosol] + H+ [cytosol] + Pi [cytosol] | several | - | ABCA1 | -
MAR00388: transport of 10,13,16,19-docosatetraenoic acid (cytosol to extracellular) | 10,13,16,19-docosatetraenoic acid [extracellular] => 10,13,16,19-docosatetraenoic acid [cytosol] | several | - | SLC27A6 or FABP3 or SLC27A1 or CD36 or SLC27A3 or FABP2 or FABP1 or FABP7 or FABP5 or SLC27A4 or FABP6 or FABP4 or FABP12 or FABP9 | -
MAR00391: transport of 10,13,16,19-docosatetraenoic acid (cytosol to extracellular) | 10,13,16,19-docosatetraenoic acid [cytosol] + ATP [cytosol] + H2O [cytosol] => 10,13,16,19-docosatetraenoic acid [extracellular] + ADP [cytosol] + H+ [cytosol] + Pi [cytosol] | several | - | - | -
MAR00436: transport of 10,13,16-docosatriynoic acid (cytosol to extracellular) | (10Z,13Z,16Z)-docosatrienoic acid [extracellular] => (10Z,13Z,16Z)-docosatrienoic acid [cytosol] | several | - | SLC27A6 or FABP3 or SLC27A1 or CD36 or SLC27A3 or FABP2 or FABP1 or FABP7 or FABP5 or SLC27A4 or FABP6 or FABP4 or FABP12 or FABP9 | -
MAR00439: transport of 10,13,16-docosatriynoic acid (cytosol to extracellular) | (10Z,13Z,16Z)-docosatrienoic acid [cytosol] + ATP [cytosol] + H2O [cytosol] => (10Z,13Z,16Z)-docosatrienoic acid [extracellular] + ADP [cytosol] + H+ [cytosol] + Pi [cytosol] | several | - | ABCA1 | -
MAR00392: transport of 12,15,18,21-tetracosatetraenoic acid (cytosol to extracellular) | 12,15,18,21-tetracosatetraenoic acid [extracellular] => 12,15,18,21-tetracosatetraenoic acid [cytosol] | several | - | SLC27A6 or FABP3 or SLC27A1 or CD36 or SLC27A3 or FABP2 or FABP1 or FABP7 or FABP5 or SLC27A4 or FABP6 or FABP4 or FABP12 or FABP9 | -
MAR00395: transport of 12,15,18,21-tetracosatetraenoic acid (cytosol to extracellular) | 12,15,18,21-tetracosatetraenoic acid [cytosol] + ATP [cytosol] + H2O [cytosol] => 12,15,18,21-tetracosatetraenoic acid [extracellular] + ADP [cytosol] + H+ [cytosol] + Pi [cytosol] | several | - | ABCA1 | -
MAR00384: transport of 13,16,19-docosatrienoic acid (cytosol to extracellular) | 13,16,19-docosatrienoic acid [extracellular] => 13,16,19-docosatrienoic acid [cytosol] | several | - | SLC27A6 or FABP3 or SLC27A1 or CD36 or SLC27A3 or FABP2 or FABP1 or FABP7 or FABP5 or SLC27A4 or FABP6 or FABP4 or FABP12 or FABP9 | -
MAR00387: transport of 13,16,19-docosatrienoic acid (cytosol to extracellular) | 13,16,19-docosatrienoic acid [cytosol] + ATP [cytosol] + H2O [cytosol] => 13,16,19-docosatrienoic acid [extracellular] + ADP [cytosol] + H+ [cytosol] + Pi [cytosol] | several | - | ABCA1 | -
MAR00232: transport of 7-palmitoleic acid (cytosol to extracellular) | 7-palmitoleic acid [extracellular] => 7-palmitoleic acid [cytosol] | several | - | SLC27A6 or FABP3 or SLC27A1 or CD36 or SLC27A3 or FABP2 or FABP1 or FABP7 or FABP5 or SLC27A4 or FABP6 or FABP4 or FABP12 or FABP9 | -
MAR00235: transport of 7-palmitoleic acid (cytosol to extracellular) | 7-palmitoleic acid [cytosol] + ATP [cytosol] + H2O [cytosol] => 7-palmitoleic acid [extracellular] + ADP [cytosol] + H+ [cytosol] + Pi [cytosol] | several | - | - | -
MAR00300: transport of 8,11-eicosadienoic acid (cytosol to extracellular) | 8,11-eicosadienoic acid [extracellular] => 8,11-eicosadienoic acid [cytosol] | several | - | SLC27A6 or FABP3 or SLC27A1 or CD36 or SLC27A3 or FABP2 or FABP1 or FABP7 or FABP5 or SLC27A4 or FABP6 or FABP4 or FABP12 or FABP9 | -
MAR00303: transport of 8,11-eicosadienoic acid (cytosol to extracellular) | 8,11-eicosadienoic acid [cytosol] + ATP [cytosol] + H2O [cytosol] => 8,11-eicosadienoic acid [extracellular] + ADP [cytosol] + H+ [cytosol] + Pi [cytosol] | several | - | ABCA1 | -
MAR00296: transport of 9-eicosenoic acid (cytosol to extracellular) | 9-eicosenoic acid [extracellular] => 9-eicosenoic acid [cytosol] | several | - | SLC27A6 or FABP3 or SLC27A1 or CD36 or SLC27A3 or FABP2 or FABP1 or FABP7 or FABP5 or SLC27A4 or FABP6 or FABP4 or FABP12 or FABP9 | -
MAR00299: transport of 9-eicosenoic acid (cytosol to extracellular) | 9-eicosenoic acid [cytosol] + ATP [cytosol] + H2O [cytosol] => 9-eicosenoic acid [extracellular] + ADP [cytosol] + H+ [cytosol] + Pi [cytosol] | several | - | ABCA1 | -
MAR00244: transport of 9-heptadecylenic acid (cytosol to extracellular) | 9-heptadecylenic acid [extracellular] => 9-heptadecylenic acid [cytosol] | several | - | SLC27A6 or FABP3 or SLC27A1 or CD36 or SLC27A3 or FABP2 or FABP1 or FABP7 or FABP5 or SLC27A4 or FABP6 or FABP4 or FABP12 or FABP9 | -
MAR00247: transport of 9-heptadecylenic acid (cytosol to extracellular) | 9-heptadecylenic acid [cytosol] + ATP [cytosol] + H2O [cytosol] => 9-heptadecylenic acid [extracellular] + ADP [cytosol] + H+ [cytosol] + Pi [cytosol] | several | - | - | -
MAR00412: transport of adrenic acid (cytosol to extracellular) | adrenic acid [extracellular] => adrenic acid [cytosol] | several | - | SLC27A6 or FABP3 or SLC27A1 or CD36 or SLC27A3 or FABP2 or FABP1 or FABP7 or FABP5 or SLC27A4 or FABP6 or FABP4 or FABP12 or FABP9 | -
MAR00415: transport of adrenic acid (cytosol to extracellular) | adrenic acid [cytosol] + ATP [cytosol] + H2O [cytosol] => ADP [cytosol] + adrenic acid [extracellular] + H+ [cytosol] + Pi [cytosol] | several | - | - | -
MAR08944: transport of adrenic acid (cytosol to extracellular) | adrenic acid [extracellular] + Na+ [extracellular] => adrenic acid [cytosol] + Na+ [cytosol] | several | 6.2.1.- | SLC27A6 or SLC27A1 or SLC27A3 or SLC27A4 | -
MAR00017: SMCFA-blood-pool to butyrate conversion | SMCFA-blood-pool => 0.125 butyrate + 0.125 decanoic acid + 0.125 heptylic acid + 0.125 hexanoic acid + 0.125 nonanoic acid + 0.125 octanoic acid + 0.125 undecylic acid + 0.125 valeric acid | extracellular | - | - | -
MAR00155: transport of butyrate (cytosol to extracellular) | butyrate [extracellular] <=> butyrate [cytosol] | several | - | SLC27A6 or FABP3 or SLC27A1 or CD36 or FABP2 or FABP1 or FABP7 or FABP5 or SLC27A4 or FABP6 or FABP4 or FABP12 or FABP9 | -
MAR00097: Butyrate Mitochondrial Transport via Proton Symport, Reversible | butyrate [cytosol] + H+ [cytosol] <=> butyrate [mitochondria] + H+ [mitochondria] | several | - | SLC16A1 | -
MAR06012: transport of 2-hydroxybutyrate and butyrate (cytosol to extracellular) | 2-hydroxybutyrate [cytosol] + butyrate [extracellular] <=> 2-hydroxybutyrate [extracellular] + butyrate [cytosol] | several | - | SLC16A8 or SLC16A7 or SLC16A4 or SLC16A5 | 12739169
MAR06006: transport of 2-hydroxybutyrate and acetoacetate (cytosol to extracellular) | 2-hydroxybutyrate [cytosol] + acetoacetate [extracellular] <=> 2-hydroxybutyrate [extracellular] + acetoacetate [cytosol] | several | - | SLC16A7 or SLC16A1 or SLC16A4 or SLC16A5 | 12739169
MAR06007: transport of 2-hydroxybutyrate and pyruvate (cytosol to extracellular) | 2-hydroxybutyrate [cytosol] + pyruvate [extracellular] <=> 2-hydroxybutyrate [extracellular] + pyruvate [cytosol] | several | - | SLC16A8 or SLC16A7 or SLC16A3 or SLC16A1 or SLC16A4 or SLC16A5 | 12739169
MAR06008: transport of 2-hydroxybutyrate and acetate (cytosol to extracellular) | 2-hydroxybutyrate [cytosol] + acetate [extracellular] <=> 2-hydroxybutyrate [extracellular] + acetate [cytosol] | several | - | SLC16A7 or SLC16A1 or SLC16A4 or SLC16A5 | 12739169
MAR06009: transport of 2-hydroxybutyrate and formate (cytosol to extracellular) | 2-hydroxybutyrate [cytosol] + formate [extracellular] <=> 2-hydroxybutyrate [extracellular] + formate [cytosol] | several | - | SLC16A7 or SLC16A1 or SLC16A4 or SLC16A5 | 12739169
MAR06010: transport of 2-hydroxybutyrate and propanoate (cytosol to extracellular) | 2-hydroxybutyrate [cytosol] + propanoate [extracellular] <=> 2-hydroxybutyrate [extracellular] + propanoate [cytosol] | several | - | SLC16A7 or SLC16A1 or SLC16A4 or SLC16A5 | 12739169
MAR06011: transport of 2-hydroxybutyrate and L-lactate (cytosol to extracellular) | 2-hydroxybutyrate [cytosol] + L-lactate [extracellular] <=> 2-hydroxybutyrate [extracellular] + L-lactate [cytosol] | several | - | SLC16A8 or SLC16A6 or SLC16A7 or SLC16A3 or SLC16A1 or SLC16A4 or SLC16A5 | 12739169
MAR06013: transport of 2-hydroxybutyrate and retinoate (cytosol to extracellular) | 2-hydroxybutyrate [cytosol] + retinoate [extracellular] <=> 2-hydroxybutyrate [extracellular] + retinoate [cytosol] | several | - | SLC16A8 or SLC16A1 or SLC16A4 or SLC16A5 | 12739169
MAR06030: transport of 2-hydroxybutyrate and AKG (cytosol to extracellular) | 2-hydroxybutyrate [cytosol] + AKG [extracellular] <=> 2-hydroxybutyrate [extracellular] + AKG [cytosol] | several | - | SLC16A7 or SLC16A3 or SLC16A1 or SLC16A4 or SLC16A5 | 12739169
MAR06054: transport of (R)-3-hydroxybutanoate (cytosol to extracellular) | (R)-3-hydroxybutanoate [cytosol] + 2-hydroxybutyrate [extracellular] <=> (R)-3-hydroxybutanoate [extracellular] + 2-hydroxybutyrate [cytosol] | several | - | SLC16A6 or SLC16A7 or SLC16A3 or SLC16A1 or SLC16A4 or SLC16A5 | 12739169
MAR05018: transport of (R)-3-hydroxybutanoate (cytosol to extracellular) | (R)-3-hydroxybutanoate [extracellular] + H+ [extracellular] => (R)-3-hydroxybutanoate [cytosol] + H+ [cytosol] | several | - | SLC16A7 or SLC16A3 or SLC16A1 or SLC16A4 or SLC16A5 | 12739169, 18305372
MAR05016: transport of (R)-3-hydroxybutanoate (cytosol to mitochondria) | (R)-3-hydroxybutanoate [cytosol] + H+ [cytosol] => (R)-3-hydroxybutanoate [mitochondria] + H+ [mitochondria] | several | - | SLC16A1 | 12739169, 18305372
MAR05015: transport of (R)-3-hydroxybutanoate (cytosol to mitochondria) | (R)-3-hydroxybutanoate [mitochondria] + H+ [inner mitochondria] => (R)-3-hydroxybutanoate [cytosol] + H+ [mitochondria] | several | - | - | -
MAR06021: transport of (R)-3-hydroxybutanoate and pyruvate (cytosol to extracellular) | (R)-3-hydroxybutanoate [cytosol] + pyruvate [extracellular] <=> (R)-3-hydroxybutanoate [extracellular] + pyruvate [cytosol] | several | - | SLC16A8 or SLC16A7 or SLC16A3 or SLC16A1 or SLC16A4 or SLC16A5 | 12739169
MAR06029: transport of (R)-3-hydroxybutanoate and AKG (cytosol to extracellular) | (R)-3-hydroxybutanoate [cytosol] + AKG [extracellular] <=> (R)-3-hydroxybutanoate [extracellular] + AKG [cytosol] | several | - | SLC16A6 or SLC16A7 or SLC16A1 or SLC16A4 or SLC16A5 | 12739169
MAR06036: transport of (R)-3-hydroxybutanoate and acetate (cytosol to extracellular) | (R)-3-hydroxybutanoate [cytosol] + acetate [extracellular] <=> (R)-3-hydroxybutanoate [extracellular] + acetate [cytosol] | several | - | SLC16A7 or SLC16A1 or SLC16A4 or SLC16A5 | 12739169
MAR06041: transport of (R)-3-hydroxybutanoate and formate (cytosol to extracellular) | (R)-3-hydroxybutanoate [cytosol] + formate [extracellular] <=> (R)-3-hydroxybutanoate [extracellular] + formate [cytosol] | several | - | SLC16A7 or SLC16A1 or SLC16A4 or SLC16A5 | 12739169
MAR06045: transport of (R)-3-hydroxybutanoate and propanoate (cytosol to extracellular) | (R)-3-hydroxybutanoate [cytosol] + propanoate [extracellular] <=> (R)-3-hydroxybutanoate [extracellular] + propanoate [cytosol] | several | - | SLC16A7 or SLC16A1 or SLC16A4 or SLC16A5 | 12739169
MAR06047: transport of (R)-3-hydroxybutanoate and acetoacetate (cytosol to extracellular) | (R)-3-hydroxybutanoate [cytosol] + acetoacetate [extracellular] <=> (R)-3-hydroxybutanoate [extracellular] + acetoacetate [cytosol] | several | - | SLC16A8 or SLC16A7 or SLC16A1 or SLC16A4 or SLC16A5 | 12739169
MAR06050: transport of (R)-3-hydroxybutanoate and L-lactate (cytosol to extracellular) | (R)-3-hydroxybutanoate [cytosol] + L-lactate [extracellular] <=> (R)-3-hydroxybutanoate [extracellular] + L-lactate [cytosol] | several | - | SLC16A8 or SLC16A7 or SLC16A1 or SLC16A4 or SLC16A5 | 12739169
MAR06052: transport of (R)-3-hydroxybutanoate and butyrate (cytosol to extracellular) | (R)-3-hydroxybutanoate [cytosol] + butyrate [extracellular] <=> (R)-3-hydroxybutanoate [extracellular] + butyrate [cytosol] | several | - | SLC16A7 or SLC16A3 or SLC16A4 or SLC16A5 | 12739169
MAR06053: transport of (R)-3-hydroxybutanoate and retinoate (cytosol to extracellular) | (R)-3-hydroxybutanoate [cytosol] + retinoate [extracellular] <=> (R)-3-hydroxybutanoate [extracellular] + retinoate [cytosol] | several | - | SLC16A8 or SLC16A1 or SLC16A4 or SLC16A5 | 12739169
MAR01686: Retinoate Transport, Nuclear | retinoate [cytosol] <=> retinoate [nucleus] | several | 1.2.1.88 | - | 1503811
MAR06005: transport of acetoacetate and retinoate (cytosol to extracellular) | acetoacetate [cytosol] + retinoate [extracellular] <=> acetoacetate [extracellular] + retinoate [cytosol] | several | - | SLC16A4 or SLC16A5 | 12739169
MAR04976: transport of acetoacetate (cytosol to extracellular) | acetoacetate [extracellular] + H+ [extracellular] => acetoacetate [cytosol] + H+ [cytosol] | several | - | SLC16A8 or SLC16A6 or SLC16A7 or SLC16A1 or SLC16A4 or SLC16A5 | 12107270, 12739169, 12829793, 17173541, 17245649, 18305372, 18375207, 8476015, 8557697, 9786900
MAR00056: Acetoacetate Intracellular Transport Unknown Mechanism | acetoacetate [cytosol] <=> acetoacetate [peroxisome] | several | 2.3.1.16 | PXMP2 | 19352492
MAR04977: transport of acetoacetate (cytosol to mitochondria) | acetoacetate [cytosol] + H+ [cytosol] => acetoacetate [mitochondria] + H+ [mitochondria] | several | - | SLC16A1 | 12739169, 18305372
MAR05426: transport of acetoacetate and pyruvate (cytosol to mitochondria) | acetoacetate [cytosol] + pyruvate [mitochondria] <=> acetoacetate [mitochondria] + pyruvate [cytosol] | several | - | - | -
MAR04926: transport of pyruvate (cytosol to mitochondria) | H+ [cytosol] + pyruvate [cytosol] => H+ [mitochondria] + pyruvate [mitochondria] | several | - | (MPC1 and MPC2) or (MPC1L and MPC2) | 22628558, 27317664
MAR04930: transport of pyruvate (cytosol to peroxisome) | H+ [cytosol] + pyruvate [cytosol] <=> H+ [peroxisome] + pyruvate [peroxisome] | several | - | SLC16A8 or SLC16A7 or SLC16A3 or SLC16A1 or SLC16A4 or SLC16A5 | 12739169, 18305372
MAR06000: transport of acetoacetate and pyruvate (cytosol to extracellular) | acetoacetate [cytosol] + pyruvate [extracellular] <=> acetoacetate [extracellular] + pyruvate [cytosol] | several | - | SLC16A7 or SLC16A3 or SLC16A1 or SLC16A4 or SLC16A5 | 12739169
MAR06001: transport of acetate and acetoacetate (cytosol to extracellular) | acetate [cytosol] + acetoacetate [extracellular] <=> acetate [extracellular] + acetoacetate [cytosol] | several | - | SLC16A6 or SLC16A7 or SLC16A1 or SLC16A4 or SLC16A5 | 12739169
MAR04934: transport of acetate (cytosol to extracellular) | acetate [extracellular] + Na+ [extracellular] => acetate [cytosol] + Na+ [cytosol] | several | - | - | 12107270, 12739169, 12829793, 17245649, 18375207, 8476015, 8557697, 9786900
MAR00061: Acetate Mitochondrial Transport via Proton Symport | acetate [cytosol] + H+ [cytosol] <=> acetate [mitochondria] + H+ [mitochondria] | several | 2.1.1.4 | - | 10198029, 15755952
MAR05292: transport of acetate (cytosol to mitochondria) | acetate [cytosol] <=> acetate [mitochondria] | several | - | SLC16A12 or SLC16A13 | 11004451, 911815
MAR06015: transport of acetate and pyruvate (cytosol to extracellular) | acetate [cytosol] + pyruvate [extracellular] <=> acetate [extracellular] + pyruvate [cytosol] | several | - | SLC16A7 or SLC16A3 or SLC16A1 or SLC16A4 or SLC16A5 | 12739169
MAR04935: transport of acetate (cytosol to extracellular) | acetate [extracellular] + H+ [extracellular] => acetate [cytosol] + H+ [cytosol] | several | - | SLC16A8 or SLC16A7 or SLC16A3 or SLC16A1 or SLC16A4 or SLC16A5 | 12107270, 12739169, 12829793, 17173541, 17245649, 18305372, 18375207, 8476015, 8557697, 9651205, 9786900
MAR06022: transport of acetate and AKG (cytosol to extracellular) | acetate [extracellular] + AKG [cytosol] <=> acetate [cytosol] + AKG [extracellular] | several | - | SLC16A7 or SLC16A1 or SLC16A4 or SLC16A5 | 12739169
MAR06031: transport of acetate and formate (cytosol to extracellular) | acetate [cytosol] + formate [extracellular] <=> acetate [extracellular] + formate [cytosol] | several | - | SLC16A1 or SLC16A4 or SLC16A5 | 12739169
MAR06032: transport of acetate and propanoate (cytosol to extracellular) | acetate [cytosol] + propanoate [extracellular] <=> acetate [extracellular] + propanoate [cytosol] | several | - | SLC16A7 or SLC16A1 or SLC16A4 or SLC16A5 | 12739169
MAR06033: transport of acetate and L-lactate (cytosol to extracellular) | acetate [extracellular] + L-lactate [cytosol] <=> acetate [cytosol] + L-lactate [extracellular] | several | - | SLC16A8 or SLC16A7 or SLC16A3 or SLC16A1 or SLC16A4 or SLC16A5 | 12739169
MAR06034: transport of acetate and butyrate (cytosol to extracellular) | acetate [cytosol] + butyrate [extracellular] <=> acetate [extracellular] + butyrate [cytosol] | several | - | SLC16A7 or SLC16A1 or SLC16A4 or SLC16A5 | 12739169
MAR06035: transport of acetate and retinoate (cytosol to extracellular) | acetate [cytosol] + retinoate [extracellular] <=> acetate [extracellular] + retinoate [cytosol] | several | - | SLC16A7 or SLC16A4 or SLC16A5 | 12739169
MAR06020: transport of pyruvate and retinoate (cytosol to extracellular) | pyruvate [cytosol] + retinoate [extracellular] <=> pyruvate [extracellular] + retinoate [cytosol] | several | - | SLC16A8 or SLC16A7 or SLC16A3 or SLC16A1 or SLC16A4 or SLC16A5 | 12739169
MAR04928: transport of pyruvate (cytosol to extracellular) | H+ [extracellular] + pyruvate [extracellular] => H+ [cytosol] + pyruvate [cytosol] | several | - | SLC16A8 or SLC16A6 or SLC16A7 or SLC16A3 or SLC16A1 or SLC16A4 or SLC16A5 | 12739169, 18305372
MAR06014: transport of AKG and pyruvate (cytosol to extracellular) | AKG [cytosol] + pyruvate [extracellular] <=> AKG [extracellular] + pyruvate [cytosol] | several | - | SLC16A8 or SLC16A7 or SLC16A3 or SLC16A1 or SLC16A4 or SLC16A5 | 12739169
MAR05992: transport of AKG (cytosol to extracellular) | AKG [extracellular] + 3 Na+ [extracellular] => AKG [cytosol] + 3 Na+ [cytosol] | several | - | SLC13A3 | 12739168, 12915942
MAR00713: transport of AKG and isocitrate (cytosol to peroxisome) | AKG [cytosol] + isocitrate [peroxisome] => AKG [peroxisome] + isocitrate [cytosol] | several | - | HIF1A | 16919238, 14598172, 18406340, 8132483, 16919238, 17173541
MAR07797: transport of AKG (cytosol to peroxisome) | AKG [cytosol] <=> AKG [peroxisome] | several | - | PXMP2 | 19352492
MAR02216: Mitochondrial Carrier (Mc) Tcdb:2.A.29.7.2 | isocitrate [mitochondria] + malate [cytosol] <=> isocitrate [cytosol] + malate [mitochondria] | several | - | SLC25A1 | 14598172, 16919238, 17173541, 18406340, 8132483
MAR02303: Mitochondrial Carrier (Mc) Tcdb:2.A.29.7.2 | AKG [cytosol] + isocitrate [mitochondria] <=> AKG [mitochondria] + isocitrate [cytosol] | several | - | SLC25A1 | 14598172, 16919238, 17173541, 18406340, 8132483
MAR02405: Mitochondrial Carrier (Mc) Tcdb:2.A.29.7.2 | AKG [cytosol] + citrate [mitochondria] <=> AKG [mitochondria] + citrate [cytosol] | several | - | SLC25A1 | 14598172, 16919238, 17173541, 18406340, 8132483
MAR02416: Mitochondrial Carrier (Mc) Tcdb:2.A.29.7.2 | AKG [cytosol] + cis-aconitate [mitochondria] <=> AKG [mitochondria] + cis-aconitate [cytosol] | several | - | SLC25A1 | 14598172, 16919238, 17173541, 18406340, 8132483
MAR04237: transport of 2-oxoadipate and AKG (cytosol to mitochondria) | 2-oxoadipate [cytosol] + AKG [mitochondria] <=> 2-oxoadipate [mitochondria] + AKG [cytosol] | several | - | SLC25A21 | 14598172
MAR04851: transport of AKG and succinate (cytosol to mitochondria) | AKG [cytosol] + succinate [mitochondria] <=> AKG [mitochondria] + succinate [cytosol] | several | - | SLC25A10 | 14598172, 17173541, 18406340, 10585886, 4424886, 4441366, 5099217, 8329439
MAR04852: transport of AKG and malate (cytosol to mitochondria) | AKG [cytosol] + malate [mitochondria] <=> AKG [mitochondria] + malate [cytosol] | several | - | SLC25A11 | 14598172, 17173541, 18406340, 10585886, 4424886, 4441366, 5099217, 8329439
MAR06286: transport of AKG and citrate (cytosol to mitochondria) | AKG [mitochondria] + citrate [cytosol] + H+ [cytosol] => AKG [cytosol] + citrate [mitochondria] + H+ [mitochondria] | several | - | SLC25A1 | 14598172
MAR06023: transport of AKG and formate (cytosol to extracellular) | AKG [cytosol] + formate [extracellular] <=> AKG [extracellular] + formate [cytosol] | several | - | SLC16A8 or SLC16A7 or SLC16A1 or SLC16A4 or SLC16A5 | 12739169
MAR06024: transport of AKG and propanoate (cytosol to extracellular) | AKG [cytosol] + propanoate [extracellular] <=> AKG [extracellular] + propanoate [cytosol] | several | - | SLC16A7 or SLC16A1 or SLC16A4 or SLC16A5 | 12739169
MAR06025: transport of acetoacetate and AKG (cytosol to extracellular) | acetoacetate [extracellular] + AKG [cytosol] <=> acetoacetate [cytosol] + AKG [extracellular] | several | - | SLC16A8 or SLC16A7 or SLC16A1 or SLC16A4 or SLC16A5 | 12739169
MAR06002: transport of acetoacetate and formate (cytosol to extracellular) | acetoacetate [cytosol] + formate [extracellular] <=> acetoacetate [extracellular] + formate [cytosol] | several | - | SLC16A4 or SLC16A5 | 12739169
MAR06003: transport of acetoacetate and propanoate (cytosol to extracellular) | acetoacetate [cytosol] + propanoate [extracellular] <=> acetoacetate [extracellular] + propanoate [cytosol] | several | - | SLC16A8 or SLC16A7 or SLC16A1 or SLC16A4 or SLC16A5 | 12739169
MAR06004: transport of acetoacetate and L-lactate (cytosol to extracellular) | acetoacetate [extracellular] + L-lactate [cytosol] <=> acetoacetate [cytosol] + L-lactate [extracellular] | several | - | SLC16A8 or SLC16A7 or SLC16A1 or SLC16A4 or SLC16A5 | 12739169
MAR06046: transport of acetoacetate and butyrate (cytosol to extracellular) | acetoacetate [cytosol] + butyrate [extracellular] <=> acetoacetate [extracellular] + butyrate [cytosol] | several | - | SLC16A8 or SLC16A7 or SLC16A1 or SLC16A4 or SLC16A5 | 12739169
MAR06019: transport of butyrate and pyruvate (cytosol to extracellular) | butyrate [cytosol] + pyruvate [extracellular] <=> butyrate [extracellular] + pyruvate [cytosol] | several | - | SLC16A8 or SLC16A7 or SLC16A3 or SLC16A1 or SLC16A4 or SLC16A5 | 12739169
MAR06027: transport of AKG and butyrate (cytosol to extracellular) | AKG [cytosol] + butyrate [extracellular] <=> AKG [extracellular] + butyrate [cytosol] | several | - | SLC16A1 or SLC16A4 or SLC16A5 | 12739169
MAR06026: transport of AKG and L-lactate (cytosol to extracellular) | AKG [cytosol] + L-lactate [extracellular] <=> AKG [extracellular] + L-lactate [cytosol] | several | - | SLC16A8 or SLC16A7 or SLC16A3 or SLC16A1 or SLC16A4 or SLC16A5 | 12739169
MAR06028: transport of AKG and retinoate (cytosol to extracellular) | AKG [cytosol] + retinoate [extracellular] <=> AKG [extracellular] + retinoate [cytosol] | several | - | SLC16A4 or SLC16A5 | 12739169
MAR09576: Transport of Kynurenic Acid | 4-hydroxy-2-quinolinecarboxylic acid [extracellular] + AKG [cytosol] <=> 4-hydroxy-2-quinolinecarboxylic acid [cytosol] + AKG [extracellular] | several | - | SLC22A8 or SLC22A6 | -
MAR09589: Transport of Kynurenic Acid | 4-hydroxy-2-quinolinecarboxylic acid [extracellular] <=> 4-hydroxy-2-quinolinecarboxylic acid [cytosol] | several | - | - | -
MAR09883: Folate Transport by Oat1 | AKG [cytosol] + folate [extracellular] + Na+ [extracellular] <=> AKG [extracellular] + folate [cytosol] + Na+ [cytosol] | several | - | SLC22A6 | -
MAR09967: Transport of 2-Oxoadipate by Alpha-Ketoglutarate Antiport | 2-oxoadipate [cytosol] + AKG [extracellular] <=> 2-oxoadipate [extracellular] + AKG [cytosol] | several | 3.1.1.4 | - | -
MAR06330: transport of AKG (cytosol to mitochondria) | AKG [cytosol] + Pi [mitochondria] => AKG [mitochondria] + Pi [cytosol] | several | - | SLC25A10 | 14598172, 10585886, 4424886, 4441366, 5099217, 8329439
MAR06289: transport of AKG and isocitrate (cytosol to mitochondria) | AKG [mitochondria] + H+ [cytosol] + isocitrate [cytosol] => AKG [cytosol] + H+ [mitochondria] + isocitrate [mitochondria] | several | - | - | 14598172
MAR08022: transport of AKG and L-2-aminoadipate (cytosol to mitochondria) | AKG [cytosol] + L-2-aminoadipate [mitochondria] <=> AKG [mitochondria] + L-2-aminoadipate [cytosol] | several | - | SLC25A21 | -
MAR06293: transport of AKG and cis-aconitate (cytosol to mitochondria) | AKG [mitochondria] + cis-aconitate [cytosol] + H+ [cytosol] => AKG [cytosol] + cis-aconitate [mitochondria] + H+ [mitochondria] | several | - | SLC25A1 | 14598172
MAR09588: transport of AKG and cimetidine (cytosol to extracellular) | AKG [cytosol] + cimetidine [extracellular] => AKG [extracellular] + cimetidine [cytosol] | several | - | SLC22A7 or SLC22A8 or SLC22A6 | -
MAR11223: Transport of Homovanillate by Oat3 | AKG [extracellular] + homovanillate [cytosol] <=> AKG [cytosol] + homovanillate [extracellular] | several | - | SLC22A8 | 11967025, 12679720, 21865262
MAR09623: transport of AKG and dehydroepiandrosterone sulfate (cytosol to extracellular) | AKG [cytosol] + dehydroepiandrosterone sulfate [extracellular] => AKG [extracellular] + dehydroepiandrosterone sulfate [cytosol] | several | - | SLC22A7 or SLC22A11 | -
MAR11518: Transport of 3-Hydroxy-Glutarate, Extracellular, Antiport | AKG [extracellular] + 3-Hydroxy-Glutarate [cytosol] <=> AKG [cytosol] + 3-Hydroxy-Glutarate [extracellular] | several | - | SLC22A8 | -
MAR09624: transport of AKG and estrone 3-sulfate (cytosol to extracellular) | AKG [cytosol] + estrone 3-sulfate [extracellular] => AKG [extracellular] + estrone 3-sulfate [cytosol] | several | - | SLC22A7 or SLC22A11 | -
MAR11731: Transport of (S)-2-hydroxyglutarate, extracellular, antiport (2-oxoglutarate) | AKG [extracellular] + (S)-2-hydroxyglutarate [cytosol] <=> AKG [cytosol] + (S)-2-hydroxyglutarate [extracellular] | several | - | SLC22A6 | 18365245